Cardiolipin Biosynthesis CL(a-13:0/a-25:0/a-15:0/i-15:0)[rac] (PW580776)

Organism: Bos taurus
Category: Metabolic
Propagated by homology from PW377261

Description
Cardiolipin (CL) is an important component of the inner mitochondrial membrane where it constitutes about 20% of the total lipid composition. It is essential for the optimal function of numerous enzymes that are involved in mitochondrial energy metabolism (Wikipedia). Cardiolipin biosynthesis occurs mainly in the mitochondria, but there also exists an alternative synthesis route for CDP-diacylglycerol that takes place in the endoplasmic reticulum. This second route may supplement this pathway. All membrane-localized enzymes are coloured dark green in the image. First, dihydroxyacetone phosphate (or glycerone phosphate) from glycolysis is used by the cytosolic enzyme glycerol-3-phosphate dehydrogenase [NAD(+)] to synthesize sn-glycerol 3-phosphate. Second, the mitochondrial outer membrane enzyme glycerol-3-phosphate acyltransferase esterifies an acyl-group to the sn-1 position of sn-glycerol 3-phosphate to form 1-acyl-sn-glycerol 3-phosphate (lysophosphatidic acid or LPA). Third, the enzyme 1-acyl-sn-glycerol-3-phosphate acyltransferase converts LPA into phosphatidic acid (PA or 1,2-diacyl-sn-glycerol 3-phosphate) by esterifying an acyl-group to the sn-2 position of the glycerol backbone. PA is then transferred to the inner mitochondrial membrane to continue cardiolipin synthesis. Fourth, magnesium-dependent phosphatidate cytidylyltransferase catalyzes the conversion of PA into CDP-diacylglycerol. Fifth, CDP-diacylglycerol--glycerol-3-phosphate 3-phosphatidyltransferase synthesizes phosphatidylglycerophosphate (PGP). Sixth, phosphatidylglycerophosphatase and protein-tyrosine phosphatase dephosphorylates PGP to form phosphatidylglycerol (PG). Last, cardiolipin synthase catalyzes the synthesis of cardiolipin by transferring a phosphatidyl group from a second CDP-diacylglycerol to PG. It requires a divalent metal cation cofactor.

Proteins
Glycerol-3-phosphate dehydrogenase [NAD(+)], cytoplasmic (GPD1, Q5EA88); Glycerol-3-phosphate dehydrogenase [NAD(+)], cytoplasmic (GPD1, Q2HJE6); Phosphatidate cytidylyltransferase 2 (CDS2, A0JNC1); CDP-diacylglycerol--glycerol-3-phosphate 3-phosphatidyltransferase, mitochondrial (PGS1, Q2KJ28); Glycerol-3-phosphate acyltransferase; 1-Acyl-sn-glycerol-3-phosphate acyltransferase epsilon; Phosphatidylglycerophosphatase and protein-tyrosine phosphatase 1; Cardiolipin synthase

Genes in the diagram
GPAM, AGPAT4, PTPMT1, CRLS1

Metabolites
Anteisopentacosanoyl-CoA; Anteisotridecanoyl-CoA; CDP-DG(a-13:0/a-25:0); CDP-DG(a-15:0/i-15:0); Coenzyme A; Cytidine monophosphate; Cytidine triphosphate; Dihydroxyacetone phosphate; Glycerol 3-phosphate; Hydrogen Ion; LysoPA(a-13:0/0:0); NAD; NADH; PA(a-13:0/a-25:0); PG(16:0/16:0); PGP(a-13:0/a-25:0); Phosphate; Pyrophosphate; Water

Reactions among these elements
1. Dihydroxyacetone phosphate + NADH => Glycerol 3-phosphate + NAD; enzyme: Glycerol-3-phosphate dehydrogenase [NAD(+)], cytoplasmic (GPD1)
2. Anteisotridecanoyl-CoA + Glycerol 3-phosphate => Coenzyme A + LysoPA(a-13:0/0:0); enzyme: Glycerol-3-phosphate acyltransferase
3. LysoPA(a-13:0/0:0) + Anteisopentacosanoyl-CoA => PA(a-13:0/a-25:0) + Coenzyme A; enzyme: 1-Acyl-sn-glycerol-3-phosphate acyltransferase epsilon
4. Cytidine triphosphate + PA(a-13:0/a-25:0) => Pyrophosphate + CDP-DG(a-13:0/a-25:0); enzyme: Phosphatidate cytidylyltransferase 2
5. CDP-DG(a-13:0/a-25:0) + Glycerol 3-phosphate => PGP(a-13:0/a-25:0) + Cytidine monophosphate; enzyme: CDP-diacylglycerol--glycerol-3-phosphate 3-phosphatidyltransferase, mitochondrial